Organism: Saccharomyces cerevisiae
Category: Metabolic

## Summary
The biosynthesis of cardiolipin (CL) begins in the endoplasmic reticulum. Glycerone phosphate interacts with an NADPH resulting in the release of NADP and glycerol 3-phosphate. Glycerol 3-phosphate reacts with glycerol-3-phosphate O-acyltransferase resulting in the release of 1-acyl-sn-glycerol 3-phosphate (lysophosphatidic acid or LysoPA). The resulting compound reacts with an acyl-CoA via lysophosphatidate acyltransferase, resulting in the release of a phosphatidic acid (PA or 1,2-diacyl-sn-glycerol 3-phosphate). Phosphatidic acid is transported to the mitochondrial outer membrane. Once in, it gets transported into the mitochondrial inner membrane. The phosphatidic acid reacts with cytidine triphosphate through a phosphatidate cytidyltransferase resulting in the release of a CDP-diacylglycerol (CDP-DG). The resulting compound reacts with a glycerol 3-phosphate through a CDP-diacylglycerol-glycerol-3-phosphate 3-phosphatidyltransferase resulting in the release of cytidine monophosphate and phosphatidylglycerophosphate (PGP). PGP reacts with phosphatidylglycerophosphatase GEP4 resulting in the release of phosphatidylglycerol (PG). PG reacts with a CDP-DG through a cardiolipin synthase resulting in the release of CL and cytidine monophosphate. Cardiolipin remodelling begins with the removal of an acyl chain to form 1-monolysocardiolipin (1-MLCL) via the lipase Cld1p. This is followed by the enzyme Taz1p transferring an acyl chain from a phospholipid (e.g. phosphatidylcholine) to reform cardiolipin.

## Steps
1. Hydrogen Ion + Glycerone phosphate + NADPH => NADP + Glycerol 3-phosphate
2. (2E)-Hexadecenoyl-CoA + Glycerol 3-phosphate => Coenzyme A + 1-palmitoylglycerol 3-phosphate; catalyst: Glycerol-3-phosphate O-acyltransferase (GPT2, SCT1)
3. Palmityl-CoA + 1-palmitoylglycerol 3-phosphate => Coenzyme A + PA(14:0/18:1(9Z)); catalyst: oleoyl-CoA: lysophosphatidate acyltransferase (LOA1, ALE1, TGL4, SLC1, TGL5)
4. Transport: PA(14:0/18:1(9Z)) [Mitochondrial Outer Membrane] => PA(14:0/18:1(9Z)) [Inner Membrane]; transporter: Ups1/Mdm35p heterodimer (UPS1, MDM35)
5. Transport: PA(14:0/18:1(9Z)) [Endoplasmic Reticulum] => PA(14:0/18:1(9Z)) [Mitochondrial Outer Membrane]; transporter: ERMES COMPLEX (MMM1, MDM12, MDM10, MDM34)
6. Cytidine triphosphate + Hydrogen Ion + PA(14:0/18:1(9Z)) => CDP-DG(14:0/18:1(9Z)) + Pyrophosphate; catalyst: Phosphatidate cytidylyltransferase (CDS1, TAM41); EC 2.7.7.41
7. CDP-DG(14:0/18:1(9Z)) + Glycerol 3-phosphate => Cytidine monophosphate + Hydrogen Ion + PGP(14:0/18:1(9Z)); catalyst: CDP-diacylglycerol--glycerol-3-phosphate 3-phosphatidyltransferase (PGS1); EC 2.7.8.5
8. Water + PGP(14:0/18:1(9Z)) => PG(14:0/18:1(9Z)) + Phosphate; catalyst: Phosphatidylglycerophosphatase GEP4, mitochondrial (GEP4); EC 3.1.3.27
9. PG(14:0/18:1(9Z)) + CDP-DG(18:1(9Z)/22:0) => Cytidine monophosphate + Hydrogen Ion + CL(14:0/18:1(9Z)/18:1(9Z)/22:0); catalyst: Cardiolipin synthase (CMP-forming) (CRD1); EC 2.7.8.41
10. CL(14:0/18:1(9Z)/18:1(9Z)/22:0) => CL(14:0/18:1(9Z)/18:1(9Z)/22:0) (the change is not specified)
11. CL(14:0/18:1(9Z)/18:1(9Z)/22:0) => 1-MLCL(0:0/16:0/16:0/16:0); catalyst: lipase Cldp1 (CENPK1137D_3078)
12. 1-MLCL(0:0/16:0/16:0/16:0) => 2-MLCL(16:0/16:0/16:0/0:0)
13. 2-MLCL(16:0/16:0/16:0/0:0) => 2-MLCL(16:0/16:0/16:0/0:0) (the change is not specified)
14. 2-MLCL(16:0/16:0/16:0/0:0) => CL(14:0/18:1(9Z)/18:1(9Z)/22:0); catalyst: transacylase Taz1p (CENPK1137D_1833)

## Proteins
Glycerol-3-phosphate O-acyltransferase 2 (GPT2, P36148); Glycerol-3-phosphate O-acyltransferase 1 (SCT1, P32784); acyl-CoA:lyso-phospholipid acyltransferase (ALE1, Q08548); Probable 1-acyl-sn-glycerol-3-phosphate acyltransferase (SLC1, P33333); Lipase 4 (TGL4, P36165); Lysophosphatidic acid:oleoyl-CoA acyltransferase 1 (LOA1, Q06508); Lipase 5 (TGL5, Q12043); CDP-diacylglycerol--glycerol-3-phosphate 3-phosphatidyltransferase (PGS1, P25578); Phosphatidate cytidylyltransferase, mitochondrial (TAM41, P53230); Phosphatidylglycerophosphatase GEP4, mitochondrial (GEP4, P38812); Protein UPS1, mitochondrial (UPS1, Q05776); Mitochondrial distribution and morphology protein 34 (MDM34, P53083); Phosphatidate cytidylyltransferase (CDS1, P38221); Mitochondrial distribution and morphology protein 35 (MDM35, O60200); Maintenance of mitochondrial morphology protein 1 (MMM1, P41800); Mitochondrial distribution and morphology protein 10 (MDM10, P18409); Mitochondrial distribution and morphology protein 12 (MDM12, Q92328); Cardiolipin synthase (CMP-forming) (CRD1, Q07560); lipase Cldp1 (CENPK1137D_3078, N1P9W4); transacylase Taz1p (CENPK1137D_1833, N1NWI7)

## Metabolites
(2E)-Hexadecenoyl-CoA; 1-MLCL(0:0/16:0/16:0/16:0); 1-palmitoylglycerol 3-phosphate; 2-MLCL(16:0/16:0/16:0/0:0); CDP-DG(14:0/18:1(9Z)); CDP-DG(18:1(9Z)/22:0); CL(14:0/18:1(9Z)/18:1(9Z)/22:0); Coenzyme A; Cytidine monophosphate; Cytidine triphosphate; Glycerol 3-phosphate; Glycerone phosphate; Hydrogen Ion; NADP; NADPH; PA(14:0/18:1(9Z)); PG(14:0/18:1(9Z)); PGP(14:0/18:1(9Z)); Palmityl-CoA; Phosphate; Pyrophosphate; Water

Pathway: Cardiolipin Biosynthesis CL(14:0/18:1(9Z)/18:1(9Z)/22:0) (SMP0008445, PW009303)